Glycerolipid metabolism - Sinorhizobium meliloti AK83
KEGG pathway smk00561
Organism: Sinorhizobium meliloti AK83 (Prokaryotes > Bacteria > Alphaproteobacteria > Sinorhizobium)
Derived from the reference map by orthology, which does not show that the pathway is active here.
Class: Metabolism > Lipid metabolism

## Reactions
  1-Acyl-sn-glycerol 3-phosphate => Phosphatidate. Phosphatidate + CoA <=> 1-Acyl-sn-glycerol 3-phosphate + Acyl-CoA (R02241, EC 2.3.1.51). Catalysed by 1-acyl-sn-glycerol-3-phosphate acyltransferase: Sinme_2713.
  UDP-glucose => UDP-6-sulfoquinovose. UDP-glucose + Sulfite <=> UDP-6-sulfoquinovose + H2O (R05775, EC 3.13.1.1). Catalysed by UDP-sulfoquinovose synthase: Sinme_2800.
  Glycerol => sn-Glycerol 3-phosphate. ATP + Glycerol <=> ADP + sn-Glycerol 3-phosphate (R00847, EC 2.7.1.30). Catalysed by glycerol kinase: Sinme_4583.
  Acyl phosphate + sn-Glycerol 3-phosphate => 1-Acyl-sn-glycerol 3-phosphate. Acyl phosphate + sn-Glycerol 3-phosphate <=> 1-Acyl-sn-glycerol 3-phosphate + Orthophosphate (R12241, EC 2.3.1.275). Catalysed by acyl phosphate:glycerol-3-phosphate acyltransferase: Sinme_1098.
  1,2-Diacyl-sn-glycerol => Phosphatidate. ATP + 1,2-Diacyl-sn-glycerol <=> ADP + Phosphatidate (R02240, EC 2.7.1.107). Catalysed by diacylglycerol kinase (ATP): Sinme_1787.
  Digalactosyl-diacylglycerol => 1,2-Diacyl-3-beta-D-galactosyl-sn-glycerol. Digalactosyl-diacylglycerol + H2O <=> 1,2-Diacyl-3-beta-D-galactosyl-sn-glycerol + D-Galactose (R04470, EC 3.2.1.22). Catalysed by alpha-galactosidase: Sinme_4177, Sinme_4182.
  Glycerol <=> Glycerone. Glycerol + NAD+ <=> Glycerone + NADH + H+ (R01034, EC 1.1.1.6). Catalysed by glycerol dehydrogenase: Sinme_2602.
  Glycerone => Glycerone phosphate. Phosphoenolpyruvate + Glycerone <=> Pyruvate + Glycerone phosphate (R01012, EC 2.7.1.121). Catalysed by phosphoenolpyruvate---glycerone phosphotransferase subunit DhaK: Sinme_3865, Sinme_3867; phosphoenolpyruvate---glycerone phosphotransferase subunit DhaL: Sinme_3866, Sinme_3868.
  D-Glyceraldehyde <=> D-Glycerate. D-Glyceraldehyde + NAD+ + H2O <=> D-Glycerate + NADH + H+ (R01752, EC 1.2.1.3). Catalysed by aldehyde dehydrogenase (NAD+): Sinme_2553, Sinme_4900, Sinme_5516, Sinme_6222.
  D-Glycerate => 2-Phospho-D-glycerate. D-Glycerate + ATP <=> 2-Phospho-D-glycerate + ADP (R08572, EC 2.7.1.165). Catalysed by glycerate 2-kinase: Sinme_3286, Sinme_4350, Sinme_5960.
  Glycerol <=> D-Glyceraldehyde. Glycerol + NADP+ <=> D-Glyceraldehyde + NADPH + H+ (R01041, EC 1.1.1.2). Catalysed by alcohol dehydrogenase (NADP+): Sinme_2747.
  Acyl-[acyl-carrier protein] => Acyl phosphate. Acyl-[acyl-carrier protein] + Orthophosphate <=> Acyl phosphate + Acyl-carrier protein (R12240, EC 2.3.1.274). Catalysed by phosphate acyltransferase: Sinme_1019.
